Cardiolipin Biosynthesis CL(18:0/22:5(7Z,10Z,13Z,16Z,19Z)/16:1(9Z)/16:0) (SMP0651377)

Organism: Rattus norvegicus
Category: Metabolite Pathway / Metabolic
Propagated by homology from SMP0213496

Description:
Cardiolipin (CL) is an important component of the inner mitochondrial membrane where it constitutes about 20% of the total lipid composition. It is essential for the optimal function of numerous enzymes that are involved in mitochondrial energy metabolism (Wikipedia). Cardiolipin biosynthesis occurs mainly in the mitochondria, but there also exists an alternative synthesis route for CDP-diacylglycerol that takes place in the endoplasmic reticulum. This second route may supplement this pathway. All membrane-localized enzymes are coloured dark green in the image. First, dihydroxyacetone phosphate (or glycerone phosphate) from glycolysis is used by the cytosolic enzyme glycerol-3-phosphate dehydrogenase [NAD(+)] to synthesize sn-glycerol 3-phosphate. Second, the mitochondrial outer membrane enzyme glycerol-3-phosphate acyltransferase esterifies an acyl-group to the sn-1 position of sn-glycerol 3-phosphate to form 1-acyl-sn-glycerol 3-phosphate (lysophosphatidic acid or LPA). Third, the enzyme 1-acyl-sn-glycerol-3-phosphate acyltransferase converts LPA into phosphatidic acid (PA or 1,2-diacyl-sn-glycerol 3-phosphate) by esterifying an acyl-group to the sn-2 position of the glycerol backbone. PA is then transferred to the inner mitochondrial membrane to continue cardiolipin synthesis. Fourth, magnesium-dependent phosphatidate cytidylyltransferase catalyzes the conversion of PA into CDP-diacylglycerol. Fifth, CDP-diacylglycerol--glycerol-3-phosphate 3-phosphatidyltransferase synthesizes phosphatidylglycerophosphate (PGP). Sixth, phosphatidylglycerophosphatase and protein-tyrosine phosphatase dephosphorylates PGP to form phosphatidylglycerol (PG). Last, cardiolipin synthase catalyzes the synthesis of cardiolipin by transferring a phosphatidyl group from a second CDP-diacylglycerol to PG. It requires a divalent metal cation cofactor.

References:
PMID 15057822, PMID 22673903, PMID 15489334, PMID 15632090